778 (emmaatlls/git_repository_emma): Alternate Carbon and Nitrogen source, D Amino acids Metabolism
Organism: an organism or community that the file does not name
6 reactions and 2 genes.
The model file names no subsystems; reactions are grouped by the subsystem or pathway that their identifiers have in BiGG, VMH, KEGG or MetaCyc, so a group may be only a fragment of its pathway.

reaction | equation | compartment | EC | gene rule | PMID
D Amino acid dehydrogenase  val D | Flavin adenine dinucleotide oxidized + H2O + D Valine + 2 H+ → 3-Methyl-2-oxobutanoate + Flavin adenine dinucleotide reduced + Ammonium | cytosol | - | CMBLPF_04120 | -
D Amino acid dehydrogenase  arg D | D-Arginine + Flavin adenine dinucleotide oxidized + H2O → 2-Oxoarginine + Flavin adenine dinucleotide reduced + Ammonium | cytosol | - | CMBLPF_04120 | -
D Amino acid dehydrogenase  D met | Flavin adenine dinucleotide oxidized + H2O + D-Methionine → 2-keto-4-methylthiobutyrate + Flavin adenine dinucleotide reduced + Ammonium | cytosol | - | CMBLPF_04120 | -
D Amino acid dehydrogenase  orn D | Flavin adenine dinucleotide oxidized + H2O + D-Ornithine → 5-Amino-2-oxopentanoate + Flavin adenine dinucleotide reduced + Ammonium | cytosol | - | CMBLPF_04120 | -
D Amino acid dehydrogenase  pro D | Flavin adenine dinucleotide oxidized + D-Proline → 1-Pyrroline-2-carboxylate + Flavin adenine dinucleotide reduced | cytosol | - | CMBLPF_04120 | -
Delta1 piperideine 2 carboxylate reductase | 1-Pyrroline-2-carboxylate + 2 H+ + Nicotinamide adenine dinucleotide phosphate - reduced → Nicotinamide adenine dinucleotide phosphate + L-Proline | cytosol | - | CMBLPF_00774 | -

Genes: CMBLPF_00774, CMBLPF_04120